Pathway: Chlorocyclohexane and chlorobenzene degradation - Enterobacter sp. SGAir0187
KEGG pathway lni00361
Organism: Enterobacter sp. SGAir0187 (Prokaryotes > Bacteria > Enterobacteria > Enterobacter)
Genes are placed on KEGG's reference pathway by orthology. The organism may not use every step.
Class: Metabolism > Xenobiotics biodegradation and metabolism

## Reactions
2,5-Dichloro-carboxymethylenebut-2-en-4-olide => 2,5-Dichloro-4-oxohex-2-enedioate. 2,5-Dichloro-carboxymethylenebut-2-en-4-olide + H2O <=> 2,5-Dichloro-4-oxohex-2-enedioate (R06835, EC 3.1.1.45). Catalysed by carboxymethylenebutenolidase: CWR52_13615.
cis-2-Chloro-4-carboxymethylenebut-2-en-1,4-olide => 2-Chloromaleylacetate. cis-2-Chloro-4-carboxymethylenebut-2-en-1,4-olide + H2O <=> 2-Chloromaleylacetate (R05511, EC 3.1.1.45). Catalysed by carboxymethylenebutenolidase: CWR52_13615.
trans-4-Carboxymethylenebut-2-en-4-olide => 2-Maleylacetate. trans-4-Carboxymethylenebut-2-en-4-olide + H2O <=> 2-Maleylacetate (R06838, EC 3.1.1.45). Catalysed by carboxymethylenebutenolidase: CWR52_13615.
cis-4-Carboxymethylenebut-2-en-4-olide => 2-Maleylacetate. cis-4-Carboxymethylenebut-2-en-4-olide + H2O <=> 2-Maleylacetate (R03893, EC 3.1.1.45). Catalysed by carboxymethylenebutenolidase: CWR52_13615.
Protoanemonin => cis-Acetylacrylate. Protoanemonin + H2O <=> cis-Acetylacrylate (R05510, EC 3.1.1.45). Catalysed by carboxymethylenebutenolidase: CWR52_13615.
2,3,5-Trichlorodienelactone => 2,3,5-Trichloromaleylacetate. 2,3,5-Trichlorodienelactone + H2O <=> 2,3,5-Trichloromaleylacetate (R09136, EC 3.1.1.45). Catalysed by carboxymethylenebutenolidase: CWR52_13615.
